One subsystem of KBase model GCF_000422165.1, a genome-scale metabolic model of Lactobacillus helveticus CNRZ32: 6 reactions and 2 genes.
The model file names no subsystems; reactions are grouped by the subsystem or pathway that their identifiers have in BiGG, VMH, KEGG or MetaCyc, so a group may be only a fragment of its pathway.

reaction | equation | compartment | EC | gene rule | PMID
ATP:4-amino-5-hydroxymethyl-2-methylpyrimidine 5-phosphotransferase | ATP + Toxopyrimidine <=> ADP + H+ + 4-Amino-5-phosphomethyl-2-methylpyrimidine | cytosol | 2.7.1.49 | LHE_RS12685 | -
ATP:4-amino-2-methyl-5-phosphomethylpyrimidine phosphotransferase | ATP + H+ + 4-Amino-5-phosphomethyl-2-methylpyrimidine <=> ADP + 4-Amino-2-methyl-5-diphosphomethylpyrimidine | cytosol | 2.7.4.7 | LHE_RS12685 | -
2-methyl-4-amino-5-hydroxymethylpyrimidine-diphosphate:4-methyl-5-(2-phosphoethyl)-thiazole 2-methyl-4-aminopyridine-5-methenyltransferase | 4-Methyl-5--2-phosphoethyl-thiazole + 4-Amino-2-methyl-5-diphosphomethylpyrimidine => PPi + Thiamine phosphate | cytosol | 2.5.1.3 | - | -
ATP:thiamine phosphotransferase | ADP + H+ + Thiamine phosphate => ATP + Thiamin | cytosol | 2.7.1.89 | - | -
ATP:thiamine diphosphotransferase | ATP + Thiamin <=> AMP + TPP + H+ | cytosol | 2.7.6.2 | LHE_RS19185 | -
1-Deoxy-D-xylulose-5-phosphate pyruvate-lyase (carboxylating) | Pyruvate + H+ + Glyceraldehyde3-phosphate => CO2 + 1-deoxy-D-xylulose5-phosphate | cytosol | 2.2.1.7 | - | -

Genes: LHE_RS12685, LHE_RS19185

Subsystem: Thiamine metabolism